Gut microbiome atlas model msp_0055: Reactions with no subsystem (part 3 of 3)
Organism: Firmicutes bacterium CAG:65 / [Clostridium] sp. 2789STDY5608883 (metagenomic species pangenome msp_0055)
497 reactions.

338. enoyl-[acyl-carrier-protein] reductase (NADH) (n-C14:1) (rxn08390), EC 1.3.1.9
   NADH + H+ + trans-3-cis-7-myristoleoyl-[acyl-carrier protein] → NAD + Tetradecenoyl-ACP  (cytosol)

339. 3-oxoacyl-[acyl-carrier-protein] synthase (n-C16:1) (rxn08000), EC 2.3.1.41
   H+ + Malonyl-acyl-carrierprotein- + Tetradecenoyl-ACP → CO2 + ACP + 3-oxo-cis-palm-9-eoyl-[acyl-carrier protein]  (cytosol)

340. 3-oxoacyl-[acyl-carrier-protein] reductase (n-C16:1) (rxn07991), EC 1.1.1.100
   NADPH + H+ + 3-oxo-cis-palm-9-eoyl-[acyl-carrier protein] → NADP + (R)-3-hydroxy-cis-palm-9-eoyl-[acyl-carrier protein]  (cytosol)

341. enoyl-[acyl-carrier-protein] reductase (NADH) (n-C16:1) (rxn08394), EC 1.3.1.9
   NADH + H+ + trans-3-cis-9-palmitoleoyl-[acyl-carrier protein] → NAD + Hexadecenoyl-ACP  (cytosol)

342. 3-oxoacyl-[acyl-carrier-protein] synthase (n-C18:1) (rxn08002), EC 2.3.1.41
   H+ + Malonyl-acyl-carrierprotein- + Hexadecenoyl-ACP → CO2 + ACP + 3-oxo-cis-vacc-11-enoyl-[acyl-carrier protein]  (cytosol)

343. 3-oxoacyl-[acyl-carrier-protein] reductase (n-C18:1) (rxn07993), EC 1.1.1.100
   NADPH + H+ + 3-oxo-cis-vacc-11-enoyl-[acyl-carrier protein] → NADP + (R)-3-hydroxy-cis-vacc-11-enoyl-[acyl-carrier protein]  (cytosol)

344. enoyl-[acyl-carrier-protein] reductase (NADH) (n-C18:0) (rxn08396), EC 1.3.1.9
   NADH + H+ + trans-octadec-2-enoyl-[acyl-carrier protein] → NAD + Octadecanoyl-ACP  (cytosol)

345. enoyl-[acyl-carrier-protein] reductase (NADH) (n-C18:1) (rxn08398), EC 1.3.1.9
   NADH + H+ + trans-3-cis-11-vacceoyl-[acyl-carrier protein] → NAD + Octadecenoyl-ACP  (cytosol)

346. 3-hydroxyacyl-CoA dehydratase (3-hydroxyoctadecanoyl-CoA) (rxn08413), EC 4.2.1.17
   H2O + (2E)-Octadecenoyl-CoA → (S)-3-Hydroxyoctadecanoyl-CoA  (cytosol)

347. 3-hydroxyacyl-CoA dehydrogenase (3-oxooctadecanoyl-CoA) (rxn08700), EC 1.1.1.35
   NAD + (S)-3-Hydroxyoctadecanoyl-CoA ⇌ NADH + H+ + 3-Oxostearoyl-CoA  (cytosol)

348. fatty-acid-CoA ligase (decanoate transport via vectoral Co-A coupling) (rxn08448), EC 6.2.1.3
   ATP + CoA + H+ + Decanoate → PPi + AMP + Decanoyl-CoA  (cytosol)

349. fatty-acid-CoA ligase (hexanoate transport via vectoral Co-A coupling) (rxn08456), EC 6.2.1.3
   ATP + CoA + H+ + Hexanoate → PPi + AMP + Hexanoyl-CoA  (cytosol)

350. fatty-acid-CoA ligase (octanoate transport via vectoral Co-A coupling) (rxn08457), EC 6.2.1.3
   ATP + CoA + H+ + octanoate → PPi + AMP + Octanoyl-CoA  (cytosol)

351. Glycerophosphodiester phosphodiesterase (Glycerophosphoserine) (rxn08668), EC 3.1.4.46
   H2O + Glycerophosphoserine → L-Serine + Glycerol-3-phosphate  (cytosol)

352. heptosyltransferase IV (LPS core synthesis) (rxn08713), EC 2.4.1.56
   ADP-L-glycero-D-manno-heptose + glucosyl-glucosyl-galactosyl-glucosyl-inner core oligosaccharide lipid A ⇌ ADP + core oligosaccharide lipid A  (cytosol)

353. Lysophospholipase L1 (2-acylglycerophosphoethanolamine, n-C12:0) (periplasm) (rxn08803), EC 3.1.1.5
   H2O + 1-Acyl-sn-glycero-3-phosphoethanolamine dodecanoyl → H+ + Glycerophosphoethanolamine + ddca  (cytosol)

354. Lysophospholipase L1 (2-acylglycerophosphoethanolamine, n-C14:0) (periplasm) (rxn08804), EC 3.1.1.5
   H2O + 1-Acyl-sn-glycero-3-phosphoethanolamine tetradecanoyl → H+ + Glycerophosphoethanolamine + Myristic acid  (cytosol)

355. Lysophospholipase L1 (2-acylglycerophosphoethanolamine, n-C14:1) (periplasm) (rxn08805), EC 3.1.1.5
   H2O + 1-Acyl-sn-glycero-3-phosphoethanolamine tetradec-7-enoyl → H+ + Glycerophosphoethanolamine + tetradecenoate  (cytosol)

356. Lysophospholipase L1 (2-acylglycerophosphoethanolamine, n-C16:0) (periplasm) (rxn08806), EC 3.1.1.5
   H2O + 1-Acyl-sn-glycero-3-phosphoethanolamine hexadecanoyl → H+ + Palmitate + Glycerophosphoethanolamine  (cytosol)

357. Lysophospholipase L1 (2-acylglycerophosphoethanolamine, n-C16:1) (periplasm) (rxn08807), EC 3.1.1.5
   H2O + 1-Acyl-sn-glycero-3-phosphoethanolamine hexadec-9-enoyl → H+ + Glycerophosphoethanolamine + hexadecenoate  (cytosol)

358. Lysophospholipase L1 (2-acylglycerophosphoethanolamine, n-C18:0) (periplasm) (rxn08808), EC 3.1.1.5
   H2O + H+ + L-2-Lysophosphatidylethanolamine → Glycerophosphoethanolamine + ocdca  (cytosol)

359. Lysophospholipase L1 (2-acylglycerophosphoethanolamine, n-C18:1) (periplasm) (rxn08809), EC 3.1.1.5
   H2O + L-2-Lysophosphatidylethanolamine → H+ + Glycerophosphoethanolamine + octadecenoate  (cytosol)

360. Lysophospholipase L1 (2-acylglycerophosphoglycerol, n-C12:0) (periplasm) (rxn08810), EC 3.1.1.5
   H2O + 1-Acyl-sn-glycero-3-phosphoglycerol dodecanoyl → H+ + ddca + Glycerophosphoglycerol  (cytosol)

361. Glycerophosphodiester phosphodiesterase (Glycerophosphoglycerol) (rxn08669), EC 3.1.4.46
   H2O + Glycerophosphoglycerol → Glycerol-3-phosphate + Glycerol  (cytosol)

362. Lysophospholipase L1 (2-acylglycerophosphoglycerol, n-C14:0) (periplasm) (rxn08811), EC 3.1.1.5
   H2O + 1-Acyl-sn-glycero-3-phosphoglycerol tetradecanoyl → H+ + Glycerophosphoglycerol + Myristic acid  (cytosol)

363. Lysophospholipase L1 (2-acylglycerophosphoglycerol, n-C14:1) (periplasm) (rxn08812), EC 3.1.1.5
   H2O + 1-Acyl-sn-glycero-3-phosphoglycerol tetradec-7-enoyl → H+ + Glycerophosphoglycerol + tetradecenoate  (cytosol)

364. Lysophospholipase L1 (2-acylglycerophosphoglycerol, n-C16:0) (periplasm) (rxn08813), EC 3.1.1.5
   H2O + 1-Acyl-sn-glycero-3-phosphoglycerol hexadecanoyl → H+ + Palmitate + Glycerophosphoglycerol  (cytosol)

365. Lysophospholipase L1 (2-acylglycerophosphoglycerol, n-C16:1) (periplasm) (rxn08814), EC 3.1.1.5
   H2O + 1-Acyl-sn-glycero-3-phosphoglycerol hexadec-9-enoyl → H+ + Glycerophosphoglycerol + hexadecenoate  (cytosol)

366. Lysophospholipase L1 (2-acylglycerophosphoglycerol, n-C18:0) (periplasm) (rxn08815), EC 3.1.1.5
   H2O + 1-Acyl-sn-glycero-3-phosphoglycerol octadecanoyl → H+ + ocdca + Glycerophosphoglycerol  (cytosol)

367. Lysophospholipase L1 (2-acylglycerophosphoglycerol, n-C18:1) (periplasm) (rxn08816), EC 3.1.1.5
   H2O + 1-Acyl-sn-glycero-3-phosphoglycerol octadec-11-enoyl → H+ + Glycerophosphoglycerol + octadecenoate  (cytosol)

368. Lysophospholipase L2 (2-acylglycerophosphotidate, n-C12:0) (rxn08817), EC 3.1.1.5
   H2O + 2-dodecanoyl-sn-glycerol 3-phosphate → H+ + Glycerol-3-phosphate + ddca  (cytosol)

369. Lysophospholipase L2 (2-acylglycerophosphotidate, n-C14:0) (rxn08818), EC 3.1.1.5
   H2O + 2-tetradecanoyl-sn-glycerol 3-phosphate → H+ + Glycerol-3-phosphate + Myristic acid  (cytosol)

370. Lysophospholipase L2 (2-acylglycerophosphotidate, n-C14:1) (rxn08819), EC 3.1.1.5
   H2O + 2-tetradec-7-enoyl-sn-glycerol 3-phosphate → H+ + Glycerol-3-phosphate + tetradecenoate  (cytosol)

371. Lysophospholipase L2 (2-acylglycerophosphotidate, n-C16:0) (rxn08820), EC 3.1.1.5
   H2O + 2-hexadecanoyl-sn-glycerol 3-phosphate → H+ + Glycerol-3-phosphate + Palmitate  (cytosol)

372. Lysophospholipase L2 (2-acylglycerophosphotidate, n-C16:1) (rxn08821), EC 3.1.1.5
   H2O + 2-hexadec-9-enoyl-sn-glycerol 3-phosphate → H+ + Glycerol-3-phosphate + hexadecenoate  (cytosol)

373. Lysophospholipase L2 (2-acylglycerophosphotidate, n-C18:0) (rxn08822), EC 3.1.1.5
   H2O + 2-octadecanoyl-sn-glycerol 3-phosphate → H+ + Glycerol-3-phosphate + ocdca  (cytosol)

374. Lysophospholipase L2 (2-acylglycerophosphotidate, n-C18:1) (rxn08823), EC 3.1.1.5
   H2O + 2-octadec-11-enoyl-sn-glycerol 3-phosphate → H+ + Glycerol-3-phosphate + octadecenoate  (cytosol)

375. Lysophospholipase L2 (2-acylglycerophosphoethanolamine, n-C12:0) (rxn08838), EC 3.1.1.5
   H2O + 2-Acyl-sn-glycero-3-phosphoethanolamine dodecanoyl → H+ + Glycerophosphoethanolamine + ddca  (cytosol)

376. Lysophospholipase L2 (2-acylglycerophosphoethanolamine, n-C14:0) (rxn08839), EC 3.1.1.5
   H2O + 2-Acyl-sn-glycero-3-phosphoethanolamine tetradecanoyl → H+ + Glycerophosphoethanolamine + Myristic acid  (cytosol)

377. Lysophospholipase L2 (2-acylglycerophosphoethanolamine, n-C14:1) (rxn08840), EC 3.1.1.5
   H2O + 2-Acyl-sn-glycero-3-phosphoethanolamine tetradec-7-enoyl → H+ + Glycerophosphoethanolamine + tetradecenoate  (cytosol)

378. Lysophospholipase L2 (2-acylglycerophosphoethanolamine, n-C16:0) (rxn08841), EC 3.1.1.5
   H2O + 2-Acyl-sn-glycero-3-phosphoethanolamine (n-C16:0) → H+ + Palmitate + Glycerophosphoethanolamine  (cytosol)

379. Lysophospholipase L2 (2-acylglycerophosphoethanolamine, n-C16:1) (rxn08842), EC 3.1.1.5
   H2O + 2-Acyl-sn-glycero-3-phosphoethanolamine hexadec-9-enoyl → H+ + Glycerophosphoethanolamine + hexadecenoate  (cytosol)

380. Lysophospholipase L2 (2-acylglycerophosphoethanolamine, n-C18:0) (rxn08843), EC 3.1.1.5
   H2O + 2-Acyl-sn-glycero-3-phosphoethanolamine (n-C18:0) → H+ + Glycerophosphoethanolamine + ocdca  (cytosol)

381. Lysophospholipase L2 (2-acylglycerophosphoethanolamine, n-C18:1) (rxn08844), EC 3.1.1.5
   H2O + 2-Acyl-sn-glycero-3-phosphoethanolamine octadec-11-enoyl → H+ + Glycerophosphoethanolamine + octadecenoate  (cytosol)

382. Lysophospholipase L2 (2-acylglycerophosphoglycerol, n-C12:0) (rxn08845), EC 3.1.1.5
   H2O + 2-Acyl-sn-glycero-3-phosphoglycerol dodecanoyl → H+ + ddca + Glycerophosphoglycerol  (cytosol)

383. Lysophospholipase L2 (2-acylglycerophosphoglycerol, n-C14:0) (rxn08846), EC 3.1.1.5
   H2O + 2-Acyl-sn-glycero-3-phosphoglycerol tetradecanoyl → H+ + Glycerophosphoglycerol + Myristic acid  (cytosol)

384. Lysophospholipase L2 (2-acylglycerophosphoglycerol, n-C14:1) (rxn08847), EC 3.1.1.5
   H2O + 2-Acyl-sn-glycero-3-phosphoglycerol tetradec-7-enoyl → H+ + Glycerophosphoglycerol + tetradecenoate  (cytosol)

385. Lysophospholipase L2 (2-acylglycerophosphoglycerol, n-C16:0) (rxn08848), EC 3.1.1.5
   H2O + 2-Acyl-sn-glycero-3-phosphoglycerol hexadecanoyl → H+ + Palmitate + Glycerophosphoglycerol  (cytosol)

386. Lysophospholipase L2 (2-acylglycerophosphoglycerol, n-C16:1) (rxn08849), EC 3.1.1.5
   H2O + 2-Acyl-sn-glycero-3-phosphoglycerol hexadec-9-enoyl → H+ + Glycerophosphoglycerol + hexadecenoate  (cytosol)

387. Lysophospholipase L2 (2-acylglycerophosphoglycerol, n-C18:0) (rxn08850), EC 3.1.1.5
   H2O + 2-Acyl-sn-glycero-3-phosphoglycerol octadecanoyl → H+ + ocdca + Glycerophosphoglycerol  (cytosol)

388. Lysophospholipase L2 (2-acylglycerophosphoglycerol, n-C18:1) (rxn08851), EC 3.1.1.5
   H2O + 2-Acyl-sn-glycero-3-phosphoglycerol octadec-11-enoyl → H+ + Glycerophosphoglycerol + octadecenoate  (cytosol)

389. Lysyl-tRNA synthetase (rxn08857), EC 6.1.1.6
   ATP + L-Lysine + H+ + tRNA(Lys) → PPi + AMP + L-Lysine-tRNA (Lys)  (cytosol)

390. murein L,D-carboxypeptidase (murein5px4p) (periplasm) (rxn08926), EC 3.4.17.13
   H2O + two disacharide linked murein units, pentapeptide crosslinked tetrapeptide (A2pm->D-ala) (middle of chain) ⇌ Ala-Ala + two disacharide linked murein units, tripeptide crosslinked tetrapeptide (A2pm->D-ala) (middle of chain)  (cytosol)

391. murein L,D-carboxypeptidase (murein5p5p) (periplasm) (rxn08928), EC 3.4.17.13
   H2O + two linked disacharide pentapeptide murein units (uncrosslinked, middle of chain) ⇌ Ala-Ala + two linked disacharide pentapeptide and tripeptide murein units (uncrosslinked, middle of chain)  (cytosol)

392. murein L,D-carboxypeptidase (murein5px3p) (periplasm) (rxn08930), EC 3.4.17.13
   H2O + two disacharide linked murein units, pentapeptide corsslinked tripeptide (A2pm->A2pm) (middle of chain) ⇌ Ala-Ala + two disacharide linked murein units, tripeptide crosslinked tripeptide (A2pm->A2pm) (middle of chain)  (cytosol)

393. 5'-nucleotidase (dIMP) (rxn09010), EC 3.1.3.5
   H2O + dIMP → Phosphate + H+ + Deoxyinosine  (cytosol)

394. Nucleoside triphosphate tripolyhydrolase (rxn09016), EC 3.1.5.1
   H2O + GTP → H+ + Guanosine + Triphosphate  (cytosol)

395. polyphosphate kinase (rxn09176), EC 2.7.4.1
   ATP + Phosphate + H+ ⇌ ADP + PPi  (cytosol)

396. Spermidine acetyltransferase (N8) (rxn09265), EC 2.3.1.57
   Acetyl-CoA + Spermidine → CoA + H+ + N8-Acetylspermidine  (cytosol)

397. UDP-N-acetyl-D-glucosamine pyrophosphohydrolase (periplasm) (rxn09341), EC 3.6.1.45
   H2O + UDP-N-acetylglucosamine → UMP + N-Acetyl-D-glucosamine1-phosphate  (cytosol)

398. N-acetyl-D-glucosamine 1-phosphatase (periplasm) (rxn08038), EC 3.1.3.10
   H2O + N-Acetyl-D-glucosamine1-phosphate → Phosphate + H+ + N-Acetyl-D-glucosamine  (cytosol)

399. UDPgalactose pyrophosphohydrolase (rxn09348), EC 3.6.1.45
   H2O + UDP-galactose → UMP + D-Galactose 1-phosphate  (cytosol)

400. UDP-D-glucuronate pyrophosphohydrolase (periplasm) (rxn09355), EC 3.6.1.45
   H2O + UDPglucuronate → UMP + D-Glucuronate 1-phosphate  (cytosol)

401. L-sorbitol dehydrogenase (L-sorbose-producing) (rxn09395), EC 1.1.1.14
   NADH + H+ + L-Sorbose → NAD + D-Gulitol  (cytosol)

402. 1,4-alpha-glucan branching enzyme (rxn09399), EC 2.4.1.18
   Amylose ⇌ Glycogen  (cytosol)

403. cpd00155 phosphorylase (rxn05740), EC 2.4.1.1
   Phosphate + H+ + Glycogen ⇌ Glucose-1-phosphate + glycogen(n-1)  (cytosol)

404. glycogen phosphorylase (rxn10363), EC 2.4.1.1
   Phosphate + H+ + branching glycogen ⇌ Glucose-1-phosphate + glycogen(n-1)branch  (cytosol)

405. glycogen synthase (ADPGlc) (rxn08615), EC 2.4.1.21
   ADPglucose + glycogen(n-1) ⇌ ADP + Glycogen  (cytosol)

406. 1,4-alpha-glucan branching enzyme (glycogen -> bglycogen) (rxn08605), EC 2.4.1.18
   Glycogen ⇌ branching glycogen  (cytosol)

407. glycogen synthase (UDPGlc) (rxn09398), EC 2.4.1.11
   UDP-glucose + glycogen(n-1) ⇌ UDP + Glycogen  (cytosol)

408. glutamate-5-semialdehyde dehydrogenase (rxn09412), EC 1.2.1.41
   NADH + L-Glutamyl 5-phosphate ⇌ NAD + Phosphate + L-Glutamate5-semialdehyde  (cytosol)

409. fatty-acid--CoA ligase (n-C26:0), peroxisomal (rxn09445), EC 6.2.1.3
   ATP + CoA + H+ + hexacosanoate → PPi + AMP + Hexacosanoyl-CoA  (cytosol)

410. fatty-acid--CoA ligase (n-C24:0), peroxisomal (rxn09446), EC 6.2.1.3
   ATP + CoA + H+ + tetracosanoate → PPi + AMP + Lignoceroyl-CoA  (cytosol)

411. fatty-acid--CoA ligase (octadecynoate) (rxn09447), EC 6.2.1.3
   ATP + CoA + H+ + octadecynoate → PPi + AMP + Octadecynoyl-CoA  (cytosol)

412. 3-hydroxyacyl-CoA dehydrogenase (3-oxohexacosyl-CoA), peroxisomal (rxn09461), EC 1.1.1.35
   NADH + H+ + 3-Oxohexacosyl-CoA → NAD + (S)-3-Hydroxyhexacosyl-CoA  (cytosol)

413. 3-hydroxyacyl-CoA dehydratase (3-hydroxyhexacosyl-CoA), peroxisomal (rxn09473), EC 4.2.1.17
   H2O + trans-Hexacos-2-enoyl-CoA ⇌ (S)-3-Hydroxyhexacosyl-CoA  (cytosol)

414. 4-amino-5-hydroxymethyl-2-methylpyrimidine synthetase (rxn09633)
   AIR → Phosphate + Glycolaldehyde + Toxopyrimidine  (cytosol)

415. cytosine 5-methyltransferase (rxn09888), EC 2.1.1.37
   S-Adenosyl-L-methionine + Cytosine → S-Adenosyl-homocysteine + H+ + 5-Methylcytosine  (cytosol)

416. dihydroxy-acid dehydratase (2,3-dihydroxy-3-methylpentanoate) (rxn09889), EC 4.2.1.9
   2,3-Dihydroxy-3-methylvalerate → H2O + (R)-2-Oxo-3-methylpentanoate  (cytosol)

417. Spermidine acetyltransferase (spermine) (rxn09949), EC 2.3.1.57
   2 Acetyl-CoA + Spermine → 2 CoA + 2 H+ + N1,N12-Diacetylspermine  (cytosol)

418. alpha-amylase (rxn09952), EC 3.2.1.1
   Starch ⇌ Dextrin  (cytosol)

419. alpha-N-arabinofuranosidase (rxn09988), EC 3.2.1.55
   2 H2O + Arabinan ⇌ 3 L-Arabinose  (cytosol)

420. Salicin 6-phosphate glucohydrolase (rxn09992), EC 3.2.1.86
   H2O + Salicin-6P → D-glucose-6-phosphate + Saligenin  (cytosol)

421. xylan 1,4-beta-xylosidase (rxn09995), EC 3.2.1.37
   H2O + 1,4-beta-D-Xylan ⇌ Xylose  (cytosol)

422. dCMP deaminase (CMP) (rxn10054), EC 3.5.4.12
   H2O + CMP + H+ → NH3 + UMP  (cytosol)

423. NAD kinase (GTP) (rxn10056), EC 2.7.1.23
   NAD + GTP → NADP + GDP  (cytosol)

424. NAD kinase (dGTP) (rxn10058), EC 2.7.1.23
   NAD + dGTP → NADP + dGDP  (cytosol)

425. NAD kinase (dTTP) (rxn10060), EC 2.7.1.23
   NAD + TTP → NADP + dTDP  (cytosol)

426. cob(I)alamin adenosyltransferase (rxn10091), EC 2.5.1.17
   H2O + ATP + Cbl ⇌ Phosphate + PPi + Calomide  (cytosol)

427. CDP-glycerol:poly(glycerophosphate) glycerophosphotransferase (rxn10192), EC 2.7.8.12
   45 CDPglycerol + N-Acetyl-beta-D-mannosaminyl-1,4-N-acetyl-D- glucosaminyldiphosphoundecaprenol → 45 CMP + Prenol-45n teichoic acid  (cytosol)

428. Poly(glycerol-phosphate) alpha-glucosyltransferase (rxn10193), EC 2.4.1.52
   45 UDP-glucose + Prenol-45n teichoic acid → 45 UDP + Prenol-45n teichoic acid-glucose substituted  (cytosol)

429. Teichoic acid (unsubstituted) export (rxn10194), EC 3.6.3.40
   Prenol-45n teichoic acid + Peptidoglycan polymer (n-1 subunits) → Undecaprenylphosphate + glycerol teichoic acid (n=45), linked, unsubstituted  (cytosol)

430. Teichoic acid (D-alanine substituted) export (rxn10196), EC 3.6.3.40
   Prenol-45n teichoic acid-alanine substituted + Peptidoglycan polymer (n-1 subunits) → Undecaprenylphosphate + glycerol teichoic acid (n=45), linked, D-ala substituted  (cytosol)

431. isoheptadecanoyl-Diacylglycerol kinase (rxn10253), EC 2.7.1.107
   ATP + 1,2-Diisoheptadecanoyl-sn-glycerol → ADP + 1,2-diisoheptadecanoyl-sn-glycerol 3-phosphate  (cytosol)

432. anteisoheptadecanoyl-Diacylglycerol kinase (rxn10254), EC 2.7.1.107
   ATP + 1,2-Dianteisoheptadecanoyl-sn-glycerol → ADP + 1,2-dianteisoheptadecanoyl-sn-glycerol 3-phosphate  (cytosol)

433. isotetradecanoyl-Diacylglycerol kinase (rxn10255), EC 2.7.1.107
   ATP + 1,2-Diisotetradecanoyl-sn-glycerol → ADP + 1,2-diisotetradecanoyl-sn-glycerol 3-phosphate  (cytosol)

434. isopentadecanoyl-Diacylglycerol kinase (rxn10256), EC 2.7.1.107
   ATP + 1,2-Diisopentadecanoyl-sn-glycerol → ADP + 1,2-diisopentadecanoyl-sn-glycerol 3-phosphate  (cytosol)

435. anteisopentadecanoyl-Diacylglycerol kinase (rxn10257), EC 2.7.1.107
   ATP + 1,2-Dianteisopentadecanoyl-sn-glycerol → ADP + 1,2-dianteisopentadecanoyl-sn-glycerol 3-phosphate  (cytosol)

436. isohexadecanoyl-Diacylglycerol kinase (rxn10258), EC 2.7.1.107
   ATP + 1,2-Diisohexadecanoyl-sn-glycerol → ADP + 1,2-diisohexadecanoyl-sn-glycerol 3-phosphate  (cytosol)

437. palmitoyl-lipoteichoic acid synthesis (n=24), linked, unsubstituted (rxn10289), EC 2.7.8.12
   24 CDPglycerol + Diglucosyl-1,2 dipalmitoylglycerol → 24 CMP + Palmitoyllipoteichoic acid (n=24), linked, unsubstituted  (cytosol)

438. palmitoyl-lipoteichoic acid synthesis (n=24), linked, glucose substituted (rxn10298), EC 2.4.1.52
   24 UDP-glucose + Palmitoyllipoteichoic acid (n=24), linked, unsubstituted → 24 UDP + Palmitoyllipoteichoic acid (n=24), linked, glucose substituted  (cytosol)

439. myristoyl-lipoteichoic acid synthesis (n=24), linked, unsubstituted (rxn10290), EC 2.7.8.12
   24 CDPglycerol + Diglucosyl-1,2 dimyristoylglycerol → 24 CMP + Myristoyllipoteichoic acid (n=24), linked, unsubstituted  (cytosol)

440. myristoyl-lipoteichoic acid synthesis (n=24), linked, glucose substituted (rxn10299), EC 2.4.1.52
   24 UDP-glucose + Myristoyllipoteichoic acid (n=24), linked, unsubstituted → 24 UDP + Myristoyllipoteichoic acid (n=24), linked, glucose substituted  (cytosol)

441. stearoyl-lipoteichoic acid synthesis (n=24), linked, unsubstituted (rxn10291), EC 2.7.8.12
   24 CDPglycerol + Diglucosyl-1,2 distearoylglycerol → 24 CMP + Stearoyllipoteichoic acid (n=24), linked, unsubstituted  (cytosol)

442. stearoyl-lipoteichoic acid synthesis (n=24), linked, glucose substituted (rxn10300), EC 2.4.1.52
   24 UDP-glucose + Stearoyllipoteichoic acid (n=24), linked, unsubstituted → 24 UDP + Stearoyllipoteichoic acid (n=24), linked, glucose substituted  (cytosol)

443. isoheptadecanoyl-lipoteichoic acid synthesis (n=24), linked, unsubstituted (rxn10292), EC 2.7.8.12
   24 CDPglycerol + Diglucosyl-1,2 diisoheptadecanoylglycerol → 24 CMP + Isoheptadecanoyllipoteichoic acid (n=24), linked, unsubstituted  (cytosol)

444. isoheptadecanoyl-lipoteichoic acid synthesis (n=24), linked, glucose substituted (rxn10301), EC 2.4.1.52
   24 UDP-glucose + Isoheptadecanoyllipoteichoic acid (n=24), linked, unsubstituted → 24 UDP + Isoheptadecanoyllipoteichoic acid (n=24), linked, glucose substituted  (cytosol)

445. anteisoheptadecanoyl-lipoteichoic acid synthesis (n=24), linked, unsubstituted (rxn10293), EC 2.7.8.12
   24 CDPglycerol + Diglucosyl-1,2 dianteisoheptadecanoylglycerol → 24 CMP + Anteisoheptadecanoyllipoteichoic acid (n=24), linked, unsubstituted  (cytosol)

446. anteisoheptadecanoyl-lipoteichoic acid synthesis (n=24), linked, glucose substituted (rxn10302), EC 2.4.1.52
   24 UDP-glucose + Anteisoheptadecanoyllipoteichoic acid (n=24), linked, unsubstituted → 24 UDP + Anteisoheptadecanoyllipoteichoic acid (n=24), linked, glucose substituted  (cytosol)

447. isotetradecanoyl-lipoteichoic acid synthesis (n=24), linked, unsubstituted (rxn10294), EC 2.7.8.12
   24 CDPglycerol + Diglucosyl-1,2 diisotetradecanoylglycerol → 24 CMP + Isotetradecanoyllipoteichoic acid (n=24), linked, unsubstituted  (cytosol)

448. isotetradecanoyl-lipoteichoic acid synthesis (n=24), linked, glucose substituted (rxn10303), EC 2.4.1.52
   24 UDP-glucose + Isotetradecanoyllipoteichoic acid (n=24), linked, unsubstituted → 24 UDP + Isotetradecanoyllipoteichoic acid (n=24), linked, glucose substituted  (cytosol)

449. isopentadecanoyl-lipoteichoic acid synthesis (n=24), linked, unsubstituted (rxn10295), EC 2.7.8.12
   24 CDPglycerol + Diglucosyl-1,2 diisopentadecanoylglycerol → 24 CMP + Isopentadecanoyllipoteichoic acid (n=24), linked, unsubstituted  (cytosol)

450. isopentadecanoyl-lipoteichoic acid synthesis (n=24), linked, glucose substituted (rxn10304), EC 2.4.1.52
   24 UDP-glucose + Isopentadecanoyllipoteichoic acid (n=24), linked, unsubstituted → 24 UDP + Isopentadecanoyllipoteichoic acid (n=24), linked, glucose substituted  (cytosol)

451. anteisopentadecanoyl-lipoteichoic acid synthesis (n=24), linked, unsubstituted (rxn10296), EC 2.7.8.12
   24 CDPglycerol + Diglucosyl-1,2 dianteisopentadecanoylglycerol → 24 CMP + Anteisopentadecanoyllipoteichoic acid (n=24), linked, unsubstituted  (cytosol)

452. anteisopentadecanoyl-lipoteichoic acid synthesis (n=24), linked, glucose substituted (rxn10305), EC 2.4.1.52
   24 UDP-glucose + Anteisopentadecanoyllipoteichoic acid (n=24), linked, unsubstituted → 24 UDP + Anteisopentadecanoyllipoteichoic acid (n=24), linked, glucose substituted  (cytosol)

453. isohexadecanoyl-lipoteichoic acid synthesis (n=24), linked, unsubstituted (rxn10297), EC 2.7.8.12
   24 CDPglycerol + Diglucosyl-1,2 diisohexadecanoylglycerol → 24 CMP + Isohexadecanoyllipoteichoic acid (n=24), linked, unsubstituted  (cytosol)

454. isohexadecanoyl-lipoteichoic acid synthesis (n=24), linked, glucose substituted (rxn10306), EC 2.4.1.52
   24 UDP-glucose + Isohexadecanoyllipoteichoic acid (n=24), linked, unsubstituted → 24 UDP + Isohexadecanoyllipoteichoic acid (n=24), linked, glucose substituted  (cytosol)

455. TMDSf (rxn11007), EC 2.1.1.45
   5-10-Methylenetetrahydrofolate + dUMP + FMNH2 ⇌ FMN + Tetrahydrofolate + dTMP  (cytosol)

456. 5,6,7,8-Tetrahydrofolate:NAD+ oxidoreductase (rxn00685), EC 1.5.1.3
   NAD + Tetrahydrofolate → NADH + 3 H+ + Folate  (cytosol)

457. 5,6,7,8-Tetrahydrofolate:NADP+ oxidoreductase (rxn00687), EC 1.5.1.3
   NADP + Tetrahydrofolate → NADPH + 3 H+ + Folate  (cytosol)

458. S-Adenosyl-L-methionine:tRNA (guanine-N1-)-methyltransferase (rxn11548), EC 2.1.1.31
   S-Adenosyl-L-methionine + tRNA guanine → S-Adenosyl-homocysteine + H+ + tRNA containing N1-methylguanine  (cytosol)

459. S-Adenosyl-L-methionine:tRNA (guanine-N7-)-methyltransferase (rxn11550), EC 2.1.1.33
   S-Adenosyl-L-methionine + tRNA guanine → S-Adenosyl-homocysteine + tRNA containing N7-methylguanine  (cytosol)

460. S-Adenosyl-L-methionine:tRNA (guanosine-2'-O-)-methyltransferase (rxn11564), EC 2.1.1.34
   S-Adenosyl-L-methionine + tRNA guanine → S-Adenosyl-homocysteine + H+ + tRNA containing 2'-O-methylguanosine  (cytosol)

461. rxn11599, EC 3.5.2.6
   H2O + Penicillin G → H+ + Benzylpenicilloic acid  (cytosol)

462. 4-(phosphonooxy)threonine:NAD oxidoreductase (rxn11663), EC 1.1.1.262
   NAD + 4-(Phosphonooxy)-threonine ⇌ NADH + CO2 + 3-Amino-2-oxopropyl phosphate  (cytosol)

463. ferrochelatase (rxn12218)
   Fe2+ + Protoporphyrin ⇌ Heme + 2 H+  (cytosol)

464. (3R)-3-Hydroxyacyl-CoA:NADP+ oxidoreductase (rxn12767), EC 1.1.1.36
   NADPH + H+ + 3-Oxodecanoyl-CoA ⇌ NADP + (R)-Hydroxydecanoyl-CoA  (cytosol)

465. (R)-Hydroxyacyl-CoA:NADP oxidoreductase (rxn12768), EC 1.1.1.36
   NADPH + H+ + 3-Oxododecanoyl-CoA ⇌ NADP + (R)-3-Hydroxydodecanoyl-CoA  (cytosol)

466. (3R)-3-Hydroxyacyl-CoA:NADP+ oxidoreductase (rxn12769), EC 1.1.1.36
   NADPH + H+ + 3-Oxotetradecanoyl-CoA ⇌ NADP + (R)-3-hydroxytetradecanoyl-coa  (cytosol)

467. (3R)-3-Hydroxyacyl-CoA:NADP+ oxidoreductase (rxn12770), EC 1.1.1.36
   NADPH + H+ + 3-Oxohexanoyl-CoA ⇌ NADP + (R)-Hydroxyhexanoyl-CoA  (cytosol)

468. (3R)-3-Hydroxyacyl-CoA:NADP+ oxidoreductase (rxn12771), EC 1.1.1.36
   NADPH + H+ + 3-Oxooctanoyl-CoA ⇌ NADP + (R)-Hydroxyoctanoyl-CoA  (cytosol)

469. adenine phosphoribosyltransferase (rxn12778), EC 2.4.2.7
   PPi + AICAR ⇌ PRPP + C04051  (cytosol)

470. 3-Hydroxybutyryl-CoA-hydratase (rxn13420)
   H2O + Crotonyl-CoA ⇌ 3-Hydroxybutyryl-CoA  (cytosol)

471. 3-Hydroxybutyryl-CoA-reductase (rxn13421)
   NAD + 3-Hydroxybutyryl-CoA ⇌ NADH + H+ + Acetoacetyl-CoA  (cytosol)

472. ferredoxin-NADP reductase (rxn13705), EC 1.18.1.2
   NADP + H+ + ferrodoxin (reduced form 4:2) ⇌ NADPH + ferrodoxin (oxidized form 4:2)  (cytosol)

473. D-lactate dehydrogenase (rxn13717), EC 1.1.2.4
   D-Lactate + Menaquinone 7 → Pyruvate + mql7  (cytosol)

474. D-lactate dehydrogenase (rxn13718), EC 1.1.2.4
   D-Lactate + methylmenaquinone 7 → Pyruvate + methymenaquinol 7  (cytosol)

475. proline oxidase (rxn13741), EC 1.5.1.2
   L-Proline + Ubiquinone-8 → H+ + 1-Pyrroline-5-carboxylate + Ubiquinol-8  (cytosol)

476. Peptidoglycan subunit synthesis (rxn13936)
   2 Undecaprenyl-diphospho-N-acetylmuramoyl--N-acetylglucosamine-L-ala-D-glu-meso-2-6-diaminopimeloyl-D-ala-D-ala → 2 H+ + 2 Bactoprenyl diphosphate + two linked disacharide pentapeptide murein units (uncrosslinked, middle of chain)  (cytosol)

477. ATP:N-acetyl-D-hexosamine 1-phosphotransferase (rxn14093), EC 2.7.1.162
   ATP + N-Acetyl-D-hexosamine ⇌ ADP + N-Acetyl-alpha-D-hexosamine 1-phosphate  (cytosol)

478. [enzyme]-S-sulfanylcysteine:tRNA-uridine sulfurtransferase(ATP-hydrolysing) (rxn14132), EC 2.8.1.4
   ATP + tRNA uridine + C15812 ⇌ PPi + AMP + C15811 + tRNA containing s2U  (cytosol)

479. acetyl-CoA:phosphinothricin N-acetyltransferase (rxn14279), EC 2.3.1.183
   Acetyl-CoA + Phosphinothricin ⇌ CoA + N-Acetylphinothricin  (cytosol)

480. N-acyl-L-homoserine-lactone lactonohydrolase (rxn14399), EC 3.1.1.81
   H2O + N-Acyl-L-homoserine lactone ⇌ N-Acyl-L-homoserine  (cytosol)

481. 10-Formyltetrahydrofolate:L-glutamate ligase (ADP-forming) (rxn01210), EC 6.3.2.12, 6.3.2.17
   ATP + L-Glutamate + 10-Formyltetrahydrofolate → ADP + Phosphate + H+ + 10-Formyl-THF-L-glutamate  (cytosol)

482. 10-Formyltetrahydrofolyl L-glutamate:L-glutamate gamma-ligase (rxn06882), EC 6.3.2.17
   ATP + L-Glutamate + 10-Formyl-THF-L-glutamate → ADP + Phosphate + H+ + 10-Formyl-THF-polyglutamate  (cytosol)

483. 4-Hydroxy-L-glutamate:2-oxoglutarate aminotransferase (rxn02339), EC 2.6.1.23, 2.6.1.1
   2-Oxoglutarate + 4-Hydroxy-L-glutamate ⇌ L-Glutamate + 4-Hydroxy-2-oxoglutarate  (cytosol)

484. L-Glutamate:ferredoxin oxidoreductase (transaminating) (rxn05760), EC 1.4.7.1
   2 L-Glutamate + Oxidizedferredoxin ⇌ 2-Oxoglutarate + L-Glutamine + 2 H+ + Reducedferredoxin  (cytosol)

485. Oxalosuccinate:NADP+ oxidoreductase (decarboxylating) (rxn05794), EC 1.1.1.42
   NADPH + CO2 + 2-Oxoglutarate → NADP + 2 H+ + Oxalosuccinate  (cytosol)

486. alpha-ketoglutarate:CoA ligase (rxn10434), EC 4.1.3.-
   Acetyl-CoA + 2-Oxoglutarate → CoA + H+ + trans-homoaconitate  (cytosol)

487. rxn11732, EC 1.1.1.95
   NADH + 2-Oxoglutarate + H+ → NAD + 2-Hydroxyglutarate  (cytosol)

488. Ferredoxin:NADP+ oxidoreductase (rxn05937), EC 1.18.1.2
   NADP + H+ + Reducedferredoxin ⇌ NADPH + Oxidizedferredoxin  (cytosol)

489. Reduced ferredoxin:H+ oxidoreductase (rxn05759), EC 1.12.7.2
   2 Oxidizedferredoxin + H2 → 2 H+ + 2 Reducedferredoxin  (cytosol)

490. Hydrogen selenide:NADP+ oxidoreductase (rxn02570), EC 1.8.1.2
   4 NADPH + 2 H+ + Selenite → 3 H2O + 4 NADP + Selenide  (cytosol)

491. AMP,sulfite:(acceptor) oxidoreductase (rxn03371), EC 1.8.99.2
   AMP + Cytochrome c3+ + Selenite → 2 H+ + Cytochrome c2+ + Adenylylselenate  (cytosol)

492. AMP,sulfite:(acceptor) oxidoreductase (rxn13994), EC 1.8.99.2
   2 Cytochrome c2+ + Adenylylselenate → AMP + 2 Cytochrome c3+ + Selenite  (cytosol)

493. Hydrogen selenide:NADP+ oxidoreductase (rxn06418), EC 1.8.1.2
   3 NADP + 9 H+ + Selenite → 3 H2O + 3 NADPH + Selenide  (cytosol)

494. ATP:[protein]-L-tyrosine O-phosphotransferase (receptor-type) (rxn06181), EC 2.7.10.1, 2.7.10.2, 2.7.12.1, 2.7.12.2
   ATP + Protein tyrosine → ADP + Protein tyrosine phosphate  (cytosol)

495. Protein-tyrosine-phosphate phosphohydrolase (rxn06182), EC 3.1.3.48
   H2O + Protein tyrosine phosphate → Phosphate + H+ + Protein tyrosine  (cytosol)

496. Dolichyl-phosphate-D-mannose:protein O-D-mannosyltransferase (rxn06575), EC 2.4.1.109
   Dolichyl phosphate + O-D-Mannosylprotein → H+ + Protein + Dolichyl phosphate D-mannose  (cytosol)

497. Dolichyl-phosphate-D-mannose:protein O-D-mannosyltransferase (rxn11590), EC 2.4.1.109
   Protein serine + Dolichyl phosphate D-mannose ⇌ Dolichyl phosphate + O-D-Mannosylprotein  (cytosol)